Fatty acid synthesis in Enterobacter cloacae subsp cloacae ENHKU01
Subsystem of AGORA2 Enterobacter cloacae subsp cloacae ENHKU01, a genome-scale metabolic model of Enterobacter cloacae subsp cloacae ENHKU01, version 2.01. It holds 132 reactions and 18 genes.

1. 10-methyl-trans-undec-2-enoyl-ACPNAD+ oxidoreductase (A-specific), EC 1.3.1.9
   10-methyl-trans-undec-2-enoyl-ACP + H+ + NADH -> 10-methyl-undecanoyl-ACP + NAD+  (cytosol)
   Genes: ECENHK_RS12465

2. 10-methyl-undecanoyl-ACPmalonyl-[acyl-carrier-protein] C-acyltransferase (decarboxylating), EC 2.3.1.41
   10-methyl-undecanoyl-ACP + H+ + Malonyl-[acyl-carrier protein] -> 12-methyl-3-oxo-tridecanoyl-ACP + acyl carrier protein + CO2  (cytosol)
   Genes: (ECENHK_RS08750 or ECENHK_RS14490) and ECENHK_RS08730

3. 12-methyl-3-oxo-tridecanoyl-ACPNADP+ oxidoreductase, EC 1.1.1.100
   12-methyl-3-oxo-tridecanoyl-ACP + H+ + NADPH <-> 12-methyl-3-hydroxy-tridecanoyl-ACP + NADP+  (cytosol)
   Genes: ECENHK_RS06110 or ECENHK_RS11550 or ECENHK_RS10975 or ECENHK_RS08740 or ECENHK_RS02820

4. Fatty-acyl-ACP synthase (n-C14:0ACP), reversed
   acyl carrier protein + CO2 + H2O + Myristoyl-ACP (n-C14:0ACP) + 2 NADP+ -> Dodecanoyl-ACP (n-C12:0ACP) + 3 H+ + Malonyl-[acyl-carrier protein] + 2 NADPH  (cytosol)

5. 3-oxoacyl-[acyl-carrier-protein] synthase (n-C14:0), EC 2.3.1.41
   Dodecanoyl-ACP (n-C12:0ACP) + H+ + Malonyl-[acyl-carrier protein] -> 3-Oxotetradecanoyl-[acyl-carrier protein] + acyl carrier protein + CO2  (cytosol)
   Genes: ((ECENHK_RS14490 or ECENHK_RS08750) and ECENHK_RS08730) or ECENHK_RS15835

6. 3-oxoacyl-[acyl-carrier-protein] reductase (n-C14:0), EC 1.1.1.100
   3-Oxotetradecanoyl-[acyl-carrier protein] + H+ + NADPH <-> (R)-3-Hydroxytetradecanoyl-[acyl-carrier protein] + NADP+  (cytosol)
   Genes: ECENHK_RS06110 or ECENHK_RS10975 or ECENHK_RS11550 or ECENHK_RS08740 or ECENHK_RS02820

7. 3-hydroxyacyl-[acyl-carrier-protein] dehydratase (n-C14:0), EC 4.2.1.59
   (R)-3-Hydroxytetradecanoyl-[acyl-carrier protein] -> H2O + trans-Tetradec-2-enoyl-[acyl-carrier protein]  (cytosol)

8. enoyl-[acyl-carrier-protein] reductase (NADH) (n-C14:0), EC 1.3.1.9
   H+ + NADH + trans-Tetradec-2-enoyl-[acyl-carrier protein] -> Myristoyl-ACP (n-C14:0ACP) + NAD+  (cytosol)
   Genes: ECENHK_RS12465

9. 3-oxoacyl-[acyl-carrier-protein] synthase (n-C16:0), EC 2.3.1.41
   H+ + Malonyl-[acyl-carrier protein] + Myristoyl-ACP (n-C14:0ACP) -> 3-Oxohexadecanoyl-[acyl-carrier protein] + acyl carrier protein + CO2  (cytosol)
   Genes: (ECENHK_RS08730 and (ECENHK_RS08750 or ECENHK_RS14490)) or ECENHK_RS15835

10. 3-oxoacyl-[acyl-carrier-protein] reductase (n-C16:0), EC 1.1.1.100
   3-Oxohexadecanoyl-[acyl-carrier protein] + H+ + NADPH <-> R-3-hydroxypalmitoyl-[acyl-carrier protein] + NADP+  (cytosol)
   Genes: ECENHK_RS11550 or ECENHK_RS10975 or ECENHK_RS06110 or ECENHK_RS02820 or ECENHK_RS08740

11. 3-hydroxyacyl-[acyl-carrier-protein] dehydratase (n-C16:0), EC 4.2.1.59
   R-3-hydroxypalmitoyl-[acyl-carrier protein] -> H2O + trans-Hexadec-2-enoyl-[acyl-carrier protein]  (cytosol)

12. enoyl-[acyl-carrier-protein] reductase (NADH) (n-C16:0), EC 1.3.1.9
   H+ + NADH + trans-Hexadec-2-enoyl-[acyl-carrier protein] -> NAD+ + Palmitoyl-ACP (n-C16:0ACP)  (cytosol)
   Genes: ECENHK_RS12465

13. 3-oxoacyl-[acyl-carrier-protein] synthase (n-C18:0), EC 2.3.1.41
   H+ + Malonyl-[acyl-carrier protein] + Palmitoyl-ACP (n-C16:0ACP) -> 3-Oxooctadecanoyl-[acyl-carrier protein] + acyl carrier protein + CO2  (cytosol)
   Genes: (ECENHK_RS14490 or ECENHK_RS08750) and ECENHK_RS08730

14. 3-oxoacyl-[acyl-carrier-protein] reductase (n-C18:0), EC 1.1.1.100
   3-Oxooctadecanoyl-[acyl-carrier protein] + H+ + NADPH <-> (R)-3-Hydroxyoctadecanoyl-[acyl-carrier protein] + NADP+  (cytosol)
   Genes: ECENHK_RS02820 or ECENHK_RS08740 or ECENHK_RS10975 or ECENHK_RS11550 or ECENHK_RS06110

15. 3-hydroxyacyl-[acyl-carrier-protein] dehydratase (n-C18:0), EC 4.2.1.59
   (R)-3-Hydroxyoctadecanoyl-[acyl-carrier protein] -> H2O + trans-octadec-2-enoyl-[acyl-carrier protein]  (cytosol)

16. enoyl-[acyl-carrier-protein] reductase (NADH) (n-C18:0), EC 1.3.1.9
   H+ + NADH + trans-octadec-2-enoyl-[acyl-carrier protein] -> NAD+ + Octadecanoyl-ACP (n-C18:0ACP)  (cytosol)
   Genes: ECENHK_RS12465

17. 3-oxoacyl-[acyl-carrier-protein] synthase (n-C10:0), EC 2.3.1.41
   H+ + Malonyl-[acyl-carrier protein] + Octanoyl-ACP (n-C8:0ACP) -> 3-Oxodecanoyl-[acyl-carrier protein] + acyl carrier protein + CO2  (cytosol)
   Genes: (ECENHK_RS08730 and (ECENHK_RS14490 or ECENHK_RS08750)) or ECENHK_RS15835

18. 3-oxoacyl-[acyl-carrier-protein] reductase (n-C10:0), EC 1.1.1.100
   3-Oxodecanoyl-[acyl-carrier protein] + H+ + NADPH <-> (R)-3-Hydroxydecanoyl-[acyl-carrier protein] + NADP+  (cytosol)
   Genes: ECENHK_RS02820 or ECENHK_RS08740 or ECENHK_RS11550 or ECENHK_RS10975 or ECENHK_RS06110

19. 3-hydroxyacyl-[acyl-carrier-protein] dehydratase (n-C10:0), EC 4.2.1.59
   (R)-3-Hydroxydecanoyl-[acyl-carrier protein] -> H2O + trans-Dec-2-enoyl-[acyl-carrier protein]  (cytosol)

20. enoyl-[acyl-carrier-protein] reductase (NADH) (n-C10:0), EC 1.3.1.9
   H+ + NADH + trans-Dec-2-enoyl-[acyl-carrier protein] -> Decanoyl-ACP (n-C10:0ACP) + NAD+  (cytosol)
   Genes: ECENHK_RS12465

21. 3-oxoacyl-[acyl-carrier-protein] synthase (n-C12:0), EC 2.3.1.41
   Decanoyl-ACP (n-C10:0ACP) + H+ + Malonyl-[acyl-carrier protein] -> 3-Oxododecanoyl-[acyl-carrier protein] + acyl carrier protein + CO2  (cytosol)
   Genes: (ECENHK_RS08730 and (ECENHK_RS14490 or ECENHK_RS08750)) or ECENHK_RS15835

22. 3-oxoacyl-[acyl-carrier-protein] reductase (n-C12:0), EC 1.1.1.100
   3-Oxododecanoyl-[acyl-carrier protein] + H+ + NADPH <-> (R)-3-Hydroxydodecanoyl-[acyl-carrier protein] + NADP+  (cytosol)
   Genes: ECENHK_RS06110 or ECENHK_RS11550 or ECENHK_RS10975 or ECENHK_RS08740 or ECENHK_RS02820

23. 3-hydroxyacyl-[acyl-carrier-protein] dehydratase (n-C12:0), EC 4.2.1.59
   (R)-3-Hydroxydodecanoyl-[acyl-carrier protein] -> H2O + trans-Dodec-2-enoyl-[acyl-carrier protein]  (cytosol)

24. enoyl-[acyl-carrier-protein] reductase (NADH) (n-C12:0), EC 1.3.1.9
   H+ + NADH + trans-Dodec-2-enoyl-[acyl-carrier protein] -> Dodecanoyl-ACP (n-C12:0ACP) + NAD+  (cytosol)
   Genes: ECENHK_RS12465

25. 10-methyl-dodecanoyl-ACPmalonyl-[acyl-carrier-protein] C-acyltransferase (decarboxylating), EC 2.3.1.41
   10-methyl-dodecanoyl-ACP + H+ + Malonyl-[acyl-carrier protein] -> 12-methyl-3-oxo-tetra-decanoyl-ACP + acyl carrier protein + CO2  (cytosol)
   Genes: ECENHK_RS08730 and (ECENHK_RS14490 or ECENHK_RS08750)

26. 12-methyl-3-oxo-tetra-decanoyl-ACPNADP+ oxidoreductase, EC 1.1.1.100
   12-methyl-3-oxo-tetra-decanoyl-ACP + H+ + NADPH <-> 12-methyl-3-hydroxy-tetra-decanoyl-ACP + NADP+  (cytosol)
   Genes: ECENHK_RS06110 or ECENHK_RS10975 or ECENHK_RS11550 or ECENHK_RS08740 or ECENHK_RS02820

27. 12-methyl-3-hydroxy-tetra-decanoyl-ACP hydro-lyase, EC 4.2.1.59
   12-methyl-3-hydroxy-tetra-decanoyl-ACP -> 12-methyl-trans-tetra-dec-2-enoyl-ACP + H2O  (cytosol)

28. 12-methyl-trans-tetra-dec-2-enoyl-ACPNAD+ oxidoreductase (A-specific), EC 1.3.1.9
   12-methyl-trans-tetra-dec-2-enoyl-ACP + H+ + NADH -> 12-methyl-tetra-decanoyl-ACP + NAD+  (cytosol)
   Genes: ECENHK_RS12465

29. 12-methyl-tetra-decanoyl-ACPmalonyl-[acyl-carrier-protein] C-acyltransferase (decarboxylating), EC 2.3.1.41
   12-methyl-tetra-decanoyl-ACP + H+ + Malonyl-[acyl-carrier protein] -> 14-methyl-3-oxo-hexa-decanoyl-ACP + acyl carrier protein + CO2  (cytosol)
   Genes: (ECENHK_RS14490 or ECENHK_RS08750) and ECENHK_RS08730

30. 14-methyl-3-oxo-hexa-decanoyl-ACPNADP+ oxidoreductase, EC 1.1.1.100
   14-methyl-3-oxo-hexa-decanoyl-ACP + H+ + NADPH <-> 14-methyl-3-hydroxy-hexa-decanoyl-ACP + NADP+  (cytosol)
   Genes: ECENHK_RS06110 or ECENHK_RS11550 or ECENHK_RS10975 or ECENHK_RS08740 or ECENHK_RS02820

31. 14-methyl-3-hydroxy-hexa-decanoyl-ACP hydro-lyase, EC 4.2.1.59
   14-methyl-3-hydroxy-hexa-decanoyl-ACP -> 14-methyl-trans-hexa-dec-2-enoyl-ACP + H2O  (cytosol)

32. 14-methyl-trans-hexa-dec-2-enoyl-ACPNAD+ oxidoreductase (A-specific), EC 1.3.1.9
   14-methyl-trans-hexa-dec-2-enoyl-ACP + H+ + NADH -> 14-methyl-hexa-decanoyl-ACP + NAD+  (cytosol)
   Genes: ECENHK_RS12465

33. 11-methyl-dodecanoyl-ACPmalonyl-[acyl-carrier-protein] C-acyltransferase (decarboxylating), EC 2.3.1.41
   11-methyl-dodecanoyl-ACP + H+ + Malonyl-[acyl-carrier protein] -> 13-methyl-3-oxo-tetra-decanoyl-ACP + acyl carrier protein + CO2  (cytosol)
   Genes: ECENHK_RS08730 and (ECENHK_RS08750 or ECENHK_RS14490)

34. 13-methyl-3-oxo-tetra-decanoyl-ACPNADP+ oxidoreductase, EC 1.1.1.100
   13-methyl-3-oxo-tetra-decanoyl-ACP + H+ + NADPH <-> 13-methyl-3-hydroxy-tetra-decanoyl-ACP + NADP+  (cytosol)
   Genes: ECENHK_RS06110 or ECENHK_RS10975 or ECENHK_RS11550 or ECENHK_RS08740 or ECENHK_RS02820

35. 13-methyl-3-hydroxy-tetra-decanoyl-ACP hydro-lyase, EC 4.2.1.59
   13-methyl-3-hydroxy-tetra-decanoyl-ACP -> 13-methyl-trans-tetra-dec-2-enoyl-ACP + H2O  (cytosol)

36. 13-methyl-trans-tetra-dec-2-enoyl-ACPNAD+ oxidoreductase (A-specific), EC 1.3.1.9
   13-methyl-trans-tetra-dec-2-enoyl-ACP + H+ + NADH -> 13-methyl-tetra-decanoyl-ACP + NAD+  (cytosol)
   Genes: ECENHK_RS12465

37. 13-methyl-tetra-decanoyl-ACPmalonyl-[acyl-carrier-protein] C-acyltransferase (decarboxylating), EC 2.3.1.41
   13-methyl-tetra-decanoyl-ACP + H+ + Malonyl-[acyl-carrier protein] -> 15-methyl-3-oxo-hexa-decanoyl-ACP + acyl carrier protein + CO2  (cytosol)
   Genes: (ECENHK_RS08750 or ECENHK_RS14490) and ECENHK_RS08730

38. 15-methyl-3-oxo-hexa-decanoyl-ACPNADP+ oxidoreductase, EC 1.1.1.100
   15-methyl-3-oxo-hexa-decanoyl-ACP + H+ + NADPH <-> 15-methyl-3-hydroxy-hexa-decanoyl-ACP + NADP+  (cytosol)
   Genes: ECENHK_RS06110 or ECENHK_RS11550 or ECENHK_RS10975 or ECENHK_RS08740 or ECENHK_RS02820

39. 15-methyl-3-hydroxy-hexa-decanoyl-ACP hydro-lyase, EC 4.2.1.59
   15-methyl-3-hydroxy-hexa-decanoyl-ACP -> 15-methyl-trans-hexa-dec-2-enoyl-ACP + H2O  (cytosol)

40. 15-methyl-trans-hexa-dec-2-enoyl-ACPNAD+ oxidoreductase (A-specific), EC 1.3.1.9
   15-methyl-trans-hexa-dec-2-enoyl-ACP + H+ + NADH -> 15-methyl-hexa-decanoyl-ACP + NAD+  (cytosol)
   Genes: ECENHK_RS12465

41. 12-methyl-tridecanoyl-ACPmalonyl-[acyl-carrier-protein] C-acyltransferase (decarboxylating), EC 2.3.1.41
   12-methyl-tridecanoyl-ACP + H+ + Malonyl-[acyl-carrier protein] -> 14-methyl-3-oxo-pentadecanoyl-ACP + acyl carrier protein + CO2  (cytosol)
   Genes: ECENHK_RS08730 and (ECENHK_RS14490 or ECENHK_RS08750)

42. 14-methyl-3-oxo-pentadecanoyl-ACPNADP+ oxidoreductase, EC 1.1.1.100
   14-methyl-3-oxo-pentadecanoyl-ACP + H+ + NADPH <-> 14-methyl-3-hydroxy-pentadecanoyl-ACP + NADP+  (cytosol)
   Genes: ECENHK_RS02820 or ECENHK_RS08740 or ECENHK_RS11550 or ECENHK_RS10975 or ECENHK_RS06110

43. 2-methylpropionyl-ACPmalonyl-[acyl-carrier-protein] C-acyltransferase (decarboxylating), EC 2.3.1.41
   2-methylpropionyl-ACP,isobutyryl-ACP + H+ + Malonyl-[acyl-carrier protein] -> 4-methyl-3-oxo-pentanoyl-ACP + acyl carrier protein + CO2  (cytosol)
   Genes: ECENHK_RS08730 and (ECENHK_RS08750 or ECENHK_RS14490)

44. 4-methyl-3-oxo-pentanoyl-ACPNADP+ oxidoreductase, EC 1.1.1.100
   4-methyl-3-oxo-pentanoyl-ACP + H+ + NADPH <-> 4-methyl-3-hydroxy-pentanoyl-ACP + NADP+  (cytosol)
   Genes: ECENHK_RS02820 or ECENHK_RS08740 or ECENHK_RS11550 or ECENHK_RS10975 or ECENHK_RS06110

45. 3-methylbutanoyl-ACPmalonyl-[acyl-carrier-protein] C-acyltransferase (decarboxylating), EC 2.3.1.41
   3-methylbutanoyl-ACP,isovaleryl-ACP + H+ + Malonyl-[acyl-carrier protein] -> 5-methyl-3-oxo-hexanoyl-ACP + acyl carrier protein + CO2  (cytosol)
   Genes: ECENHK_RS08730 and (ECENHK_RS08750 or ECENHK_RS14490)

46. 5-methyl-3-oxo-hexanoyl-ACPNADP+ oxidoreductase, EC 1.1.1.100
   5-methyl-3-oxo-hexanoyl-ACP + H+ + NADPH <-> 5-methyl-3-hydroxy-hexanoyl-ACP + NADP+  (cytosol)
   Genes: ECENHK_RS10975 or ECENHK_RS11550 or ECENHK_RS06110 or ECENHK_RS02820 or ECENHK_RS08740

47. 5-methyl-3-hydroxy-hexanoyl-ACP hydro-lyase, EC 4.2.1.59
   5-methyl-3-hydroxy-hexanoyl-ACP -> 5-methyl-trans-hex-2-enoyl-ACP + H2O  (cytosol)

48. 5-methyl-trans-hex-2-enoyl-ACPNAD+ oxidoreductase (A-specific), EC 1.3.1.9
   5-methyl-trans-hex-2-enoyl-ACP + H+ + NADH -> 5-methyl-hexanoyl-ACP + NAD+  (cytosol)
   Genes: ECENHK_RS12465

49. 5-methyl-hexanoyl-ACPmalonyl-[acyl-carrier-protein] C-acyltransferase (decarboxylating), EC 2.3.1.41
   5-methyl-hexanoyl-ACP + H+ + Malonyl-[acyl-carrier protein] -> 7-methyl-3-oxo-octanoyl-ACP + acyl carrier protein + CO2  (cytosol)
   Genes: (ECENHK_RS08750 or ECENHK_RS14490) and ECENHK_RS08730

50. 7-methyl-3-oxo-octanoyl-ACPNADP+ oxidoreductase, EC 1.1.1.100
   7-methyl-3-oxo-octanoyl-ACP + H+ + NADPH <-> 7-methyl-3-hydroxy-octanoyl-ACP + NADP+  (cytosol)
   Genes: ECENHK_RS02820 or ECENHK_RS08740 or ECENHK_RS11550 or ECENHK_RS10975 or ECENHK_RS06110

51. 7-methyl-3-hydroxy-octanoyl-ACP hydro-lyase, EC 4.2.1.59
   7-methyl-3-hydroxy-octanoyl-ACP -> 7-methyl-trans-oct-2-enoyl-ACP + H2O  (cytosol)

52. 7-methyl-trans-oct-2-enoyl-ACPNAD+ oxidoreductase (A-specific), EC 1.3.1.9
   7-methyl-trans-oct-2-enoyl-ACP + H+ + NADH -> 7-methyl-octanoyl-ACP + NAD+  (cytosol)
   Genes: ECENHK_RS12465

53. 7-methyl-octanoyl-ACPmalonyl-[acyl-carrier-protein] C-acyltransferase (decarboxylating), EC 2.3.1.41
   7-methyl-octanoyl-ACP + H+ + Malonyl-[acyl-carrier protein] -> 9-methyl-3-oxo-decanoyl-ACP + acyl carrier protein + CO2  (cytosol)
   Genes: (ECENHK_RS14490 or ECENHK_RS08750) and ECENHK_RS08730

54. 9-methyl-3-oxo-decanoyl-ACPNADP+ oxidoreductase, EC 1.1.1.100
   9-methyl-3-oxo-decanoyl-ACP + H+ + NADPH <-> 9-methyl-3-hydroxy-decanoyl-ACP + NADP+  (cytosol)
   Genes: ECENHK_RS06110 or ECENHK_RS10975 or ECENHK_RS11550 or ECENHK_RS08740 or ECENHK_RS02820

55. 9-methyl-3-hydroxy-decanoyl-ACP hydro-lyase, EC 4.2.1.59
   9-methyl-3-hydroxy-decanoyl-ACP -> 9-methyl-trans-dec-2-enoyl-ACP + H2O  (cytosol)

56. 9-methyl-trans-dec-2-enoyl-ACPNAD+ oxidoreductase (A-specific), EC 1.3.1.9
   9-methyl-trans-dec-2-enoyl-ACP + H+ + NADH -> 9-methyl-decanoyl-ACP + NAD+  (cytosol)
   Genes: ECENHK_RS12465

57. 9-methyl-decanoyl-ACPmalonyl-[acyl-carrier-protein] C-acyltransferase (decarboxylating), EC 2.3.1.41
   9-methyl-decanoyl-ACP + H+ + Malonyl-[acyl-carrier protein] -> 11-methyl-3-oxo-dodecanoyl-ACP + acyl carrier protein + CO2  (cytosol)
   Genes: (ECENHK_RS14490 or ECENHK_RS08750) and ECENHK_RS08730

58. 11-methyl-3-oxo-dodecanoyl-ACPNADP+ oxidoreductase, EC 1.1.1.100
   11-methyl-3-oxo-dodecanoyl-ACP + H+ + NADPH <-> 11-methyl-3-hydroxy-dodecanoyl-ACP + NADP+  (cytosol)
   Genes: ECENHK_RS06110 or ECENHK_RS11550 or ECENHK_RS10975 or ECENHK_RS08740 or ECENHK_RS02820

59. 11-methyl-3-hydroxy-dodecanoyl-ACP hydro-lyase, EC 4.2.1.59
   11-methyl-3-hydroxy-dodecanoyl-ACP -> 11-methyl-trans-dodec-2-enoyl-ACP + H2O  (cytosol)

60. 11-methyl-trans-dodec-2-enoyl-ACPNAD+ oxidoreductase (A-specific), EC 1.3.1.9
   11-methyl-trans-dodec-2-enoyl-ACP + H+ + NADH -> 11-methyl-dodecanoyl-ACP + NAD+  (cytosol)
   Genes: ECENHK_RS12465

61. 4-methyl-3-oxo-hexanoyl-ACPmalonyl-[acyl-carrier-protein] C-acyltransferase (decarboxylating), EC 2.3.1.41
   2-methylbutanoyl-ACP,2-methylbutyryl-ACP + H+ + Malonyl-[acyl-carrier protein] -> 4-methyl-3-oxo-hexanoyl-ACP + acyl carrier protein + CO2  (cytosol)
   Genes: (ECENHK_RS14490 or ECENHK_RS08750) and ECENHK_RS08730

62. 4-methyl-3-oxo-hexanoyl-ACPNADP+ oxidoreductase, EC 1.1.1.100
   4-methyl-3-oxo-hexanoyl-ACP + H+ + NADPH <-> 4-methyl-3-hydroxy-hexanoyl-ACP + NADP+  (cytosol)
   Genes: ECENHK_RS02820 or ECENHK_RS08740 or ECENHK_RS10975 or ECENHK_RS11550 or ECENHK_RS06110

63. 4-methyl-3-hydroxy-hexanoyl-ACP hydro-lyase, EC 4.2.1.59
   4-methyl-3-hydroxy-hexanoyl-ACP -> 4-methyl-trans-hex-2-enoyl-ACP + H2O  (cytosol)

64. 4-methyl-trans-hex-2-enoyl-ACPNAD+ oxidoreductase (A-specific), EC 1.3.1.9
   4-methyl-trans-hex-2-enoyl-ACP + H+ + NADH -> 4-methyl-hexanoyl-ACP + NAD+  (cytosol)
   Genes: ECENHK_RS12465

65. 4-methyl-hexanoyl-ACPmalonyl-[acyl-carrier-protein] C-acyltransferase (decarboxylating), EC 2.3.1.41
   4-methyl-hexanoyl-ACP + H+ + Malonyl-[acyl-carrier protein] -> 6-methyl-3-oxo-octanoyl-ACP + acyl carrier protein + CO2  (cytosol)
   Genes: ECENHK_RS08730 and (ECENHK_RS08750 or ECENHK_RS14490)

66. 6-methyl-3-oxo-octanoyl-ACPNADP+ oxidoreductase, EC 1.1.1.100
   6-methyl-3-oxo-octanoyl-ACP + H+ + NADPH <-> 6-methyl-3-hydroxy-octanoyl-ACP + NADP+  (cytosol)
   Genes: ECENHK_RS02820 or ECENHK_RS08740 or ECENHK_RS10975 or ECENHK_RS11550 or ECENHK_RS06110

67. 6-methyl-3-hydroxy-octanoyl-ACP hydro-lyase, EC 4.2.1.59
   6-methyl-3-hydroxy-octanoyl-ACP -> 6-methyl-trans-oct-2-enoyl-ACP + H2O  (cytosol)

68. 6-methyl-trans-oct-2-enoyl-ACPNAD+ oxidoreductase (A-specific), EC 1.3.1.9
   6-methyl-trans-oct-2-enoyl-ACP + H+ + NADH -> 6-methyl-octanoyl-ACP + NAD+  (cytosol)
   Genes: ECENHK_RS12465

69. 6-methyl-octanoyl-ACPmalonyl-[acyl-carrier-protein] C-acyltransferase (decarboxylating), EC 2.3.1.41
   6-methyl-octanoyl-ACP + H+ + Malonyl-[acyl-carrier protein] -> 8-methyl-3-oxo-decanoyl-ACP + acyl carrier protein + CO2  (cytosol)
   Genes: ECENHK_RS08730 and (ECENHK_RS14490 or ECENHK_RS08750)

70. 8-methyl-3-oxo-decanoyl-ACPNADP+ oxidoreductase, EC 1.1.1.100
   8-methyl-3-oxo-decanoyl-ACP + H+ + NADPH <-> 8-methyl-3-hydroxy-decanoyl-ACP + NADP+  (cytosol)
   Genes: ECENHK_RS11550 or ECENHK_RS10975 or ECENHK_RS06110 or ECENHK_RS02820 or ECENHK_RS08740

71. 8-methyl-3-hydroxy-decanoyl-ACP hydro-lyase, EC 4.2.1.59
   8-methyl-3-hydroxy-decanoyl-ACP -> 8-methyl-trans-dec-2-enoyl-ACP + H2O  (cytosol)

72. 8-methyl-trans-dec-2-enoyl-ACPNAD+ oxidoreductase (A-specific), EC 1.3.1.9
   8-methyl-trans-dec-2-enoyl-ACP + H+ + NADH -> 8-methyl-decanoyl-ACP + NAD+  (cytosol)
   Genes: ECENHK_RS12465

73. 8-methyl-decanoyl-ACPmalonyl-[acyl-carrier-protein] C-acyltransferase (decarboxylating), EC 2.3.1.41
   8-methyl-decanoyl-ACP + H+ + Malonyl-[acyl-carrier protein] -> 10-methyl-3-oxo-dodecanoyl-ACP + acyl carrier protein + CO2  (cytosol)
   Genes: (ECENHK_RS14490 or ECENHK_RS08750) and ECENHK_RS08730

74. 10-methyl-3-oxo-dodecanoyl-ACPNADP+ oxidoreductase, EC 1.1.1.100
   10-methyl-3-oxo-dodecanoyl-ACP + H+ + NADPH <-> 10-methyl-3-hydroxy-dodecanoyl-ACP + NADP+  (cytosol)
   Genes: ECENHK_RS08740 or ECENHK_RS02820 or ECENHK_RS06110 or ECENHK_RS10975 or ECENHK_RS11550

75. 10-methyl-3-hydroxy-dodecanoyl-ACP hydro-lyase, EC 4.2.1.59
   10-methyl-3-hydroxy-dodecanoyl-ACP -> 10-methyl-trans-dodec-2-enoyl-ACP + H2O  (cytosol)

76. 10-methyl-trans-dodec-2-enoyl-ACPNAD+ oxidoreductase (A-specific), EC 1.3.1.9
   10-methyl-trans-dodec-2-enoyl-ACP + H+ + NADH -> 10-methyl-dodecanoyl-ACP + NAD+  (cytosol)
   Genes: ECENHK_RS12465

77. 4-methyl-pentanoyl-ACPmalonyl-[acyl-carrier-protein] C-acyltransferase (decarboxylating), EC 2.3.1.41
   4-methyl-pentanoyl-ACP + H+ + Malonyl-[acyl-carrier protein] -> 6-methyl-3-oxo-heptanoyl-ACP + acyl carrier protein + CO2  (cytosol)
   Genes: ECENHK_RS08730 and (ECENHK_RS08750 or ECENHK_RS14490)

78. 6-methyl-3-oxo-heptanoyl-ACPNADP+ oxidoreductase, EC 1.1.1.100
   6-methyl-3-oxo-heptanoyl-ACP + H+ + NADPH <-> 6-methyl-3-hydroxy-heptanoyl-ACP + NADP+  (cytosol)
   Genes: ECENHK_RS06110 or ECENHK_RS10975 or ECENHK_RS11550 or ECENHK_RS08740 or ECENHK_RS02820

79. 3-oxoacyl-[acyl-carrier-protein] synthase (n-C6:0), EC 2.3.1.41
   Butyryl-ACP (n-C4:0ACP) + H+ + Malonyl-[acyl-carrier protein] -> 3-Oxohexanoyl-[acyl-carrier protein] + acyl carrier protein + CO2  (cytosol)
   Genes: ((ECENHK_RS14490 or ECENHK_RS08750) and ECENHK_RS08730) or ECENHK_RS15835

80. 3-oxoacyl-[acyl-carrier-protein] reductase (n-C6:0), EC 1.1.1.100
   3-Oxohexanoyl-[acyl-carrier protein] + H+ + NADPH <-> (R)-3-Hydroxyhexanoyl-[acyl-carrier protein] + NADP+  (cytosol)
   Genes: ECENHK_RS02820 or ECENHK_RS08740 or ECENHK_RS10975 or ECENHK_RS11550 or ECENHK_RS06110

81. 3-hydroxyacyl-[acyl-carrier-protein] dehydratase (n-C6:0), EC 4.2.1.59
   (R)-3-Hydroxyhexanoyl-[acyl-carrier protein] -> H2O + trans-Hex-2-enoyl-[acyl-carrier protein]  (cytosol)

82. enoyl-[acyl-carrier-protein] reductase (NADH) (n-C6:0), EC 1.3.1.9
   H+ + NADH + trans-Hex-2-enoyl-[acyl-carrier protein] -> Hexanoyl-ACP (n-C6:0ACP) + NAD+  (cytosol)
   Genes: ECENHK_RS12465

83. 3-oxoacyl-[acyl-carrier-protein] synthase (n-C8:0), EC 2.3.1.41
   H+ + Hexanoyl-ACP (n-C6:0ACP) + Malonyl-[acyl-carrier protein] -> 3-Oxooctanoyl-[acyl-carrier protein] + acyl carrier protein + CO2  (cytosol)
   Genes: (ECENHK_RS08730 and (ECENHK_RS08750 or ECENHK_RS14490)) or ECENHK_RS15835

84. 3-oxoacyl-[acyl-carrier-protein] reductase (n-C8:0), EC 1.1.1.100
   3-Oxooctanoyl-[acyl-carrier protein] + H+ + NADPH <-> (R)-3-Hydroxyoctanoyl-[acyl-carrier protein] + NADP+  (cytosol)
   Genes: ECENHK_RS06110 or ECENHK_RS11550 or ECENHK_RS10975 or ECENHK_RS08740 or ECENHK_RS02820

85. 3-hydroxyacyl-[acyl-carrier-protein] dehydratase (n-C8:0), EC 4.2.1.59
   (R)-3-Hydroxyoctanoyl-[acyl-carrier protein] -> H2O + trans-Oct-2-enoyl-[acyl-carrier protein]  (cytosol)

86. enoyl-[acyl-carrier-protein] reductase (NADH) (n-C8:0), EC 1.3.1.9
   H+ + NADH + trans-Oct-2-enoyl-[acyl-carrier protein] -> NAD+ + Octanoyl-ACP (n-C8:0ACP)  (cytosol)
   Genes: ECENHK_RS12465

87. 6-methyl-heptanoyl-ACPmalonyl-[acyl-carrier-protein] C-acyltransferase (decarboxylating), EC 2.3.1.41
   6-methyl-heptanoyl-ACP + H+ + Malonyl-[acyl-carrier protein] -> 8-methyl-3-oxo-nonanoyl-ACP + acyl carrier protein + CO2  (cytosol)
   Genes: (ECENHK_RS14490 or ECENHK_RS08750) and ECENHK_RS08730

88. 8-methyl-3-oxo-nonanoyl-ACPNADP+ oxidoreductase, EC 1.1.1.100
   8-methyl-3-oxo-nonanoyl-ACP + H+ + NADPH <-> 8-methyl-3-hydroxy-nonanoyl-ACP + NADP+  (cytosol)
   Genes: ECENHK_RS06110 or ECENHK_RS10975 or ECENHK_RS11550 or ECENHK_RS08740 or ECENHK_RS02820

89. 8-methyl-nonanoyl-ACPmalonyl-[acyl-carrier-protein] C-acyltransferase (decarboxylating), EC 2.3.1.41
   8-methyl-nonanoyl-ACP + H+ + Malonyl-[acyl-carrier protein] -> 10-methyl-3-oxo-undecanoyl-ACP + acyl carrier protein + CO2  (cytosol)
   Genes: ECENHK_RS08730 and (ECENHK_RS08750 or ECENHK_RS14490)

90. 10-methyl-3-oxo-undecanoyl-ACPNADP+ oxidoreductase, EC 1.1.1.100
   10-methyl-3-oxo-undecanoyl-ACP + H+ + NADPH <-> 10-methyl-3-hydroxy-undecanoyl-ACP + NADP+  (cytosol)
   Genes: ECENHK_RS06110 or ECENHK_RS11550 or ECENHK_RS10975 or ECENHK_RS08740 or ECENHK_RS02820

91. beta-ketoacyl-ACP synthase, EC 2.3.1.41
   Acetyl-ACP + H+ + Malonyl-[acyl-carrier protein] -> acyl carrier protein + Acetoacetyl-ACP + CO2  (cytosol)
   Genes: (ECENHK_RS08730 and (ECENHK_RS08750 or ECENHK_RS14490)) or ECENHK_RS15835

92. 3-oxoacyl-[acyl-carrier-protein] reductase (n-C4:0), EC 1.1.1.100
   Acetoacetyl-ACP + H+ + NADPH <-> (3R)-3-Hydroxyacyl-[acyl-carrier protein] + NADP+  (cytosol)
   Genes: ECENHK_RS02820 or ECENHK_RS08740 or ECENHK_RS10975 or ECENHK_RS11550 or ECENHK_RS06110

93. 3-hydroxyacyl-[acyl-carrier-protein] dehydratase (n-C4:0), EC 4.2.1.59
   (3R)-3-Hydroxyacyl-[acyl-carrier protein] -> But-2-enoyl-[acyl-carrier protein] + H2O  (cytosol)

94. enoyl-[acyl-carrier-protein] reductase (NADH) (n-C4:0), EC 1.3.1.9
   But-2-enoyl-[acyl-carrier protein] + H+ + NADH -> Butyryl-ACP (n-C4:0ACP) + NAD+  (cytosol)
   Genes: ECENHK_RS12465

95. 12-methyl-trans-tridec-2-enoyl-ACPNAD+ oxidoreductase (A-specific), EC 1.3.1.9
   12-methyl-trans-tridec-2-enoyl-ACP + H+ + NADH -> 12-methyl-tridecanoyl-ACP + NAD+  (cytosol)
   Genes: ECENHK_RS12465

96. 14-methyl-trans-pentadec-2-enoyl-ACPNAD+ oxidoreductase (A-specific), EC 1.3.1.9
   14-methyl-trans-pentadec-2-enoyl-ACP + H+ + NADH -> 14-methyl-pentadecanoyl-ACP + NAD+  (cytosol)
   Genes: ECENHK_RS12465

97. 4-methyl-trans-pent-2-enoyl-ACPNAD+ oxidoreductase (A-specific), EC 1.3.1.9
   4-methyl-trans-pent-2-enoyl-ACP + H+ + NADH -> 4-methyl-pentanoyl-ACP + NAD+  (cytosol)
   Genes: ECENHK_RS12465

98. 6-methyl-trans-hept-2-enoyl-ACPNAD+ oxidoreductase (A-specific), EC 1.3.1.9
   6-methyl-trans-hept-2-enoyl-ACP + H+ + NADH -> 6-methyl-heptanoyl-ACP + NAD+  (cytosol)
   Genes: ECENHK_RS12465

99. 8-methyl-trans-non-2-enoyl-ACPNAD+ oxidoreductase (A-specific), EC 1.3.1.9
   8-methyl-trans-non-2-enoyl-ACP + H+ + NADH -> 8-methyl-nonanoyl-ACP + NAD+  (cytosol)
   Genes: ECENHK_RS12465

100. 3-hydroxyacyl-CoA dehydratase (3-hydroxyisobutyryl-CoA), EC 4.2.1.17
   2-Methylprop-2-enoyl-CoA + H2O -> (S)-3-Hydroxyisobutyryl-CoA  (cytosol)
   Genes: WP_014884079.1 or ECENHK_RS21415 or ECENHK_RS15885

101. 2-Methylprop-2-enoyl-CoA (2-Methylbut-2-enoyl-CoA), EC 4.2.1.17
   2-methylcrotonoyl-CoA(4-) + H2O <-> (2S,3S)-3-hydroxy-2-methylbutanoyl-CoA(4-)  (cytosol)
   Genes: ECENHK_RS15885 or WP_014884079.1 or ECENHK_RS21415

102. 3-hydroxyacyl-CoA dehydrogenase (2-Methylacetoacetyl-CoA), EC 1.1.1.35
   (2S,3S)-3-hydroxy-2-methylbutanoyl-CoA(4-) + NAD+ <-> 2-methylacetoacetyl-CoA(4-) + H+ + NADH  (cytosol)
   Genes: ((ECENHK_RS15885 or ECENHK_RS21415 or WP_071819768.1) and unknown gene) or (ECENHK_RS15885 or WP_071819768.1 or ECENHK_RS21415)

103. Fatty-Acid- Coenzyme A Ligase (Tetradecanoate), EC 6.2.1.3
   ATP + CoA + tetradecanoate (n-C14:0) -> AMP + Diphosphate + Tetradecanoyl-CoA (n-C14:0CoA)  (cytosol)
   Genes: ECENHK_RS13545 or WP_008500502.1

104. C160 Fatty Acid Activation, EC 6.2.1.3
   ATP + CoA + Hexadecanoate (n-C16:0) -> AMP + Palmitoyl-CoA (n-C16:0CoA) + Diphosphate  (cytosol)
   Genes: WP_008500502.1 or ECENHK_RS13545

105. Fatty-Acid- Coenzyme A Ligase (Hexadecenoate)
   ATP + CoA + Hexadecenoate (n-C16:1) <-> AMP + Hexadecenoyl-CoA (n-C16:1CoA) + Diphosphate  (cytosol)
   Genes: ECENHK_RS13545 or WP_008500502.1

106. C180 Fatty Acid Activation, EC 6.2.1.3
   ATP + CoA + octadecanoate (n-C18:0) -> AMP + Diphosphate + Stearoyl-CoA (n-C18:0CoA)  (cytosol)
   Genes: ECENHK_RS13545 or WP_008500502.1

107. C181 Fatty Acid Activation, EC 6.2.1.3
   ATP + CoA + octadecenoate (n-C18:1) -> AMP + Octadecenoyl-CoA (n-C18:1CoA) + Diphosphate  (cytosol)
   Genes: ECENHK_RS13545 or WP_008500502.1

108. fatty-acid--CoA ligase (ANTEISO15), EC 6.2.1.3
   ATP + CoA + Fatty acid (Anteiso-C15:0) <-> fa4coa,Anteiso-C15:0 CoA Anteisopentadecanoyl-CoA + AMP + Diphosphate  (cytosol)
   Genes: WP_008500502.1 or ECENHK_RS13545

109. fatty-acid--CoA ligase (ANTEISO17), EC 6.2.1.3
   ATP + CoA + Fatty acid (Anteiso-C17:0) <-> fa12coa,Anteiso-C17:0 CoA Anteisoheptadecanoyl-CoA + AMP + Diphosphate  (cytosol)
   Genes: ECENHK_RS13545 or WP_008500502.1

110. fatty-acid--CoA ligase (ISO14), EC 6.2.1.3
   ATP + CoA + Fatty acid (Iso-C14:0) <-> AMP + fa1coa,Iso-C14:0 CoA Isotetradecanoyl-CoA + Diphosphate  (cytosol)
   Genes: ECENHK_RS13545 or WP_008500502.1

111. fatty-acid--CoA ligase (ISO15), EC 6.2.1.3
   ATP + CoA + Fatty acid (Iso-C15:0) <-> AMP + fa3coa,Iso-C15:0 CoA Isopentadecanoyl-CoA + Diphosphate  (cytosol)
   Genes: ECENHK_RS13545 or WP_008500502.1

112. fatty-acid--CoA ligase (ISO16), EC 6.2.1.3
   ATP + CoA + Fatty acid (iso-C16:0) <-> AMP + fa6coa,Iso-C16:0 CoA Isohexadecanoyl-CoA + Diphosphate  (cytosol)
   Genes: ECENHK_RS13545 or WP_008500502.1

113. fatty-acid--CoA ligase (ISO17), EC 6.2.1.3
   ATP + CoA + Fatty acid (Iso-C17:0) <-> AMP + fa11coa, Iso-C17:0 CoA Isoheptadecanoyl-CoA + Diphosphate  (cytosol)
   Genes: ECENHK_RS13545 or WP_008500502.1

114. 3-hydroxyacyl-CoA dehydrogenase (acetoacetyl-CoA), EC 1.1.1.35
   Acetoacetyl-CoA + H+ + NADH <-> (S)-3-hydroxybutanoyl-CoA(4-) + NAD+  (cytosol)
   Genes: (unknown gene and (WP_071819768.1 or ECENHK_RS21415 or ECENHK_RS15885)) or (ECENHK_RS15885 or WP_071819768.1 or ECENHK_RS21415)

115. 3-hydroxyacyl-CoA dehydratase (3-hydroxybutanoyl-CoA), EC 4.2.1.17
   (S)-3-hydroxybutanoyl-CoA(4-) <-> crotonoyl-CoA(4-) + H2O  (cytosol)
   Genes: ECENHK_RS15885 or WP_014884079.1 or ECENHK_RS21415

116. 3-hydroxyacyl-CoA dehydrogenase (3-oxohexanoyl-CoA), EC 1.1.1.35
   3-Oxohexanoyl-CoA + H+ + NADH <-> (S)-3-Hydroxyhexanoyl-CoA + NAD+  (cytosol)
   Genes: ((ECENHK_RS21415 or WP_071819768.1 or ECENHK_RS15885) and unknown gene) or (ECENHK_RS15885 or WP_071819768.1 or ECENHK_RS21415)

117. 3-hydroxyacyl-CoA dehydrogenase (3-oxooctanoyl-CoA), EC 1.1.1.35
   3-Oxooctanoyl-CoA + H+ + NADH <-> (S)-3-Hydroxyoctanoyl-CoA + NAD+  (cytosol)
   Genes: (unknown gene and (ECENHK_RS15885 or WP_071819768.1 or ECENHK_RS21415)) or (ECENHK_RS15885 or ECENHK_RS21415 or WP_071819768.1)

118. 3-hydroxyacyl-CoA dehydratase (3-hydroxyoctanoyl-CoA), EC 4.2.1.17
   (S)-3-Hydroxyoctanoyl-CoA <-> H2O + trans-Oct-2-enoyl-CoA  (cytosol)
   Genes: ECENHK_RS21415 or WP_014884079.1 or ECENHK_RS15885

119. 3-hydroxyacyl-CoA dehydrogenase (3-oxodecanoyl-CoA), EC 1.1.1.35
   3-Oxodecanoyl-CoA + H+ + NADH <-> (S)-3-Hydroxydecanoyl-CoA + NAD+  (cytosol)
   Genes: ((WP_071819768.1 or ECENHK_RS21415 or ECENHK_RS15885) and unknown gene) or (ECENHK_RS15885 or ECENHK_RS21415 or WP_071819768.1)

120. 3-hydroxyacyl-CoA dehydratase (3-hydroxydecanoyl-CoA), EC 4.2.1.17
   (S)-3-Hydroxydecanoyl-CoA <-> trans-Dec-2-enoyl-CoA + H2O  (cytosol)
   Genes: ECENHK_RS15885 or ECENHK_RS21415 or WP_014884079.1

121. 3-hydroxyacyl-CoA dehydrogenase (3-oxododecanoyl-CoA), EC 1.1.1.35
   3-Oxododecanoyl-CoA + H+ + NADH <-> (S)-3-Hydroxydodecanoyl-CoA + NAD+  (cytosol)
   Genes: ((ECENHK_RS15885 or ECENHK_RS21415 or WP_071819768.1) and unknown gene) or (WP_071819768.1 or ECENHK_RS21415 or ECENHK_RS15885)

122. 3-hydroxyacyl-CoA dehydratase (3-hydroxydodecanoyl-CoA), EC 4.2.1.17
   (S)-3-Hydroxydodecanoyl-CoA <-> trans-Dodec-2-enoyl-CoA + H2O  (cytosol)
   Genes: ECENHK_RS15885 or ECENHK_RS21415 or WP_014884079.1

123. 3-hydroxyacyl-CoA dehydrogenase (3-oxotetradecanoyl-CoA), EC 1.1.1.35
   3-Oxotetradecanoyl-CoA + H+ + NADH <-> (S)-3-Hydroxytetradecanoyl-CoA + NAD+  (cytosol)
   Genes: (unknown gene and (ECENHK_RS15885 or ECENHK_RS21415 or WP_071819768.1)) or (ECENHK_RS15885 or ECENHK_RS21415 or WP_071819768.1)

124. 3-hydroxyacyl-CoA dehydratase (3-hydroxytetradecanoyl-CoA), EC 4.2.1.17
   (S)-3-Hydroxytetradecanoyl-CoA <-> H2O + trans-Tetradec-2-enoyl-CoA  (cytosol)
   Genes: ECENHK_RS15885 or WP_014884079.1 or ECENHK_RS21415

125. 3-hydroxyacyl-CoA dehydrogenase (3-oxohexadecanoyl-CoA), EC 1.1.1.35
   3-oxopalmitoyl-CoA(4-) + H+ + NADH <-> (S)-3-Hydroxyhexadecanoyl-CoA + NAD+  (cytosol)
   Genes: (unknown gene and (WP_071819768.1 or ECENHK_RS21415 or ECENHK_RS15885)) or (ECENHK_RS15885 or ECENHK_RS21415 or WP_071819768.1)

126. 3-hydroxyacyl-CoA dehydratase (3-hydroxyhexadecanoyl-CoA), EC 4.2.1.17
   (S)-3-Hydroxyhexadecanoyl-CoA <-> H2O + trans-Hexadec-2-enoyl-CoA  (cytosol)
   Genes: WP_014884079.1 or ECENHK_RS21415 or ECENHK_RS15885

127. 3-hydroxyadipyl-CoA dehydrogenase (NADH), EC 1.1.1.35
   (3S)-3-Hydroxyadipyl-CoA + NAD+ -> H+ + NADH + 3-Oxoadipyl-CoA  (cytosol)
   Genes: ((ECENHK_RS15885 or WP_071819768.1 or ECENHK_RS21415) and unknown gene) or (WP_071819768.1 or ECENHK_RS21415 or ECENHK_RS15885)

128. Palmitoyl Coenzyme A Hydrolase
   docosanoylcoa + H2O <-> CoA + Behenic acid + H+  (cytosol)
   Genes: ECENHK_RS15195 or WP_014884569.1

129. Palmitoyl Coenzyme A Hydrolase, EC 3.1.2.2
   H2O + tetracosanoyl-CoA (n-C24:0CoA) <-> CoA + H+ + lignocerate  (cytosol)
   Genes: ECENHK_RS15195 or WP_014884569.1

130. RE3237
   H2O + nervonyl coenzyme A <-> CoA + H+ + nervonate  (cytosol)
   Genes: ECENHK_RS15195 or WP_014884569.1

131. RE3238
   11-cis-eicosenoyl-CoA + H2O <-> Eicosenoic acid + CoA + H+  (cytosol)
   Genes: WP_014884569.1 or ECENHK_RS15195

132. RE3239
   cis-13-docosenoyl-CoA + H2O <-> CoA + docosenoic acid (C22:1) + H+  (cytosol)
   Genes: WP_014884569.1 or ECENHK_RS15195